One subsystem of m1GEM (ssbio/Alveolar-Macrophage), a genome-scale metabolic model of Homo sapiens: 131 reactions and 5 genes.

reaction | equation | compartment | EC | gene rule | PMID
Acetyl-CoA:carnitine O-acetyltransferase | CoA + O-acetylcarnitine <-> acetyl-CoA + L-carnitine | endoplasmic reticulum | 2.3.1.7 | CRAT | 14598172, 2351134, 6361812, 8132483
MAR02778 | L-carnitine [cytosol] + O-acetylcarnitine [endoplasmic reticulum] <-> L-carnitine [endoplasmic reticulum] + O-acetylcarnitine [cytosol] | several | - | SLC22A5 | 14598172, 18406340, 6361812, 8132483, 1735445, 1988962, 2351134, 2355017, 7892212
MAR02783 | L-carnitine [cytosol] + malonyl-carnitine [endoplasmic reticulum] <-> L-carnitine [endoplasmic reticulum] + malonyl-carnitine [cytosol] | several | - | SLC25A20 | 14598172, 18406340, 6361812, 8132483, 1735445, 1988962, 2351134, 2355017, 7892212
palmitoyl-CoA:L-carnitine O-palmitoyltransferase | CoA + malonyl-carnitine <-> L-carnitine + malonyl-CoA | endoplasmic reticulum | 2.3.1.7 | CRAT | 1735445, 1988962, 2355017, 6361812, 7892212
MAR02787 | dodecanoylcarnitine [endoplasmic reticulum] + L-carnitine [cytosol] <-> dodecanoylcarnitine [cytosol] + L-carnitine [endoplasmic reticulum] | several | - | SLC22A5 | -
MAR02788 | CoA + dodecanoylcarnitine <-> lauroyl-CoA + L-carnitine | endoplasmic reticulum | 2.3.1.7 | CRAT | -
MAR02789 | L-carnitine [cytosol] + tridecanoylcarnitine [endoplasmic reticulum] <-> L-carnitine [endoplasmic reticulum] + tridecanoylcarnitine [cytosol] | several | - | SLC22A5 | -
MAR02790 | CoA + tridecanoylcarnitine <-> L-carnitine + tridecanoyl-CoA | endoplasmic reticulum | 2.3.1.7 | CRAT | -
MAR02791 | L-carnitine [cytosol] + tetradecanoylcarnitine [endoplasmic reticulum] <-> L-carnitine [endoplasmic reticulum] + tetradecanoylcarnitine [cytosol] | several | - | SLC22A5 | -
MAR02792 | CoA + tetradecanoylcarnitine <-> L-carnitine + myristoyl-CoA | endoplasmic reticulum | 2.3.1.7 | CRAT | -
MAR02793 | L-carnitine [cytosol] + tetradecenoylcarnitine(5) [endoplasmic reticulum] <-> L-carnitine [endoplasmic reticulum] + tetradecenoylcarnitine(5) [cytosol] | several | - | SLC22A5 | -
MAR02794 | (9E)-tetradecenoyl-CoA + L-carnitine <-> CoA + tetradecenoylcarnitine(5) | endoplasmic reticulum | 2.3.1.7 | CRAT | -
MAR02795 | L-carnitine [cytosol] + tetradecenoylcarnitine(7) [endoplasmic reticulum] <-> L-carnitine [endoplasmic reticulum] + tetradecenoylcarnitine(7) [cytosol] | several | - | SLC22A5 | -
MAR02796 | (7Z)-tetradecenoyl-CoA + L-carnitine <-> CoA + tetradecenoylcarnitine(7) | endoplasmic reticulum | 2.3.1.7 | CRAT | -
MAR02797 | L-carnitine [cytosol] + tetradecenoylcarnitine(9) [endoplasmic reticulum] <-> L-carnitine [endoplasmic reticulum] + tetradecenoylcarnitine(9) [cytosol] | several | - | SLC22A5 | -
MAR02798 | 5-tetradecenoyl-CoA + L-carnitine <-> CoA + tetradecenoylcarnitine(9) | endoplasmic reticulum | 2.3.1.7 | CRAT | -
MAR02799 | L-carnitine [cytosol] + pentadecanoylcarnitine [endoplasmic reticulum] <-> L-carnitine [endoplasmic reticulum] + pentadecanoylcarnitine [cytosol] | several | - | SLC22A5 | -
MAR02800 | CoA + pentadecanoylcarnitine <-> L-carnitine + pentadecanoyl-CoA | endoplasmic reticulum | 2.3.1.7 | CRAT | -
MAR02801 | L-carnitine [cytosol] + L-palmitoylcarnitine [endoplasmic reticulum] <-> L-carnitine [endoplasmic reticulum] + L-palmitoylcarnitine [cytosol] | several | - | SLC22A5 | 14598172, 18406340, 6361812, 8132483, 1735445, 1988962, 2351134, 2355017, 7892212, 9399886
palmitoyl-CoA:L-carnitine O-palmitoyltransferase | CoA + L-palmitoylcarnitine <-> L-carnitine + palmitoyl-CoA | endoplasmic reticulum | 2.3.1.7 | CRAT | 1735445, 1988962, 2355017, 6361812, 7892212, 7711730
MAR02805 | hexadecenoylcarnitine(9) [endoplasmic reticulum] + L-carnitine [cytosol] <-> hexadecenoylcarnitine(9) [cytosol] + L-carnitine [endoplasmic reticulum] | several | - | SLC22A5 | -
MAR02806 | 7-hexadecenoyl-CoA + L-carnitine <-> CoA + hexadecenoylcarnitine(9) | endoplasmic reticulum | 2.3.1.7 | CRAT | -
MAR02807 | L-carnitine [cytosol] + palmitoleoyl-carnitine [endoplasmic reticulum] <-> L-carnitine [endoplasmic reticulum] + palmitoleoyl-carnitine [cytosol] | several | - | SLC22A5 | 14598172, 18406340, 6361812, 8132483, 1735445, 1988962, 2351134, 2355017, 7892212
palmitoyl-CoA:L-carnitine O-palmitoyltransferase | CoA + palmitoleoyl-carnitine <-> L-carnitine + palmitoleoyl-CoA | endoplasmic reticulum | 2.3.1.7 | CRAT | 1735445, 1988962, 2355017, 6361812, 7892212
MAR02811 | heptadecanoylcarnitine [endoplasmic reticulum] + L-carnitine [cytosol] <-> heptadecanoylcarnitine [cytosol] + L-carnitine [endoplasmic reticulum] | several | - | SLC22A5 | -
MAR02812 | CoA + heptadecanoylcarnitine <-> heptadecanoyl-CoA + L-carnitine | endoplasmic reticulum | 2.3.1.7 | CRAT | -
MAR02813 | heptadecenoylcarnitine(7) [endoplasmic reticulum] + L-carnitine [cytosol] <-> heptadecenoylcarnitine(7) [cytosol] + L-carnitine [endoplasmic reticulum] | several | - | SLC22A5 | -
MAR02814 | (10Z)-heptadecenoyl-CoA + L-carnitine <-> CoA + heptadecenoylcarnitine(7) | endoplasmic reticulum | 2.3.1.7 | CRAT | -
MAR02815 | heptadecenoylcarnitine(8) [endoplasmic reticulum] + L-carnitine [cytosol] <-> heptadecenoylcarnitine(8) [cytosol] + L-carnitine [endoplasmic reticulum] | several | - | SLC22A5 | -
MAR02816 | 9-heptadecenoyl-CoA + L-carnitine <-> CoA + heptadecenoylcarnitine(8) | endoplasmic reticulum | 2.3.1.7 | CRAT | -
MAR02817 | L-carnitine [cytosol] + stearoylcarnitine [endoplasmic reticulum] <-> L-carnitine [endoplasmic reticulum] + stearoylcarnitine [cytosol] | several | - | SLC22A5 | -
MAR02819 | CoA + stearoylcarnitine <-> L-carnitine + stearoyl-CoA | endoplasmic reticulum | 2.3.1.7 | CRAT | -
MAR02821 | L-carnitine [cytosol] + octadecenoylcarnitine(5) [endoplasmic reticulum] <-> L-carnitine [endoplasmic reticulum] + octadecenoylcarnitine(5) [cytosol] | several | - | SLC22A5 | -
MAR02822 | (13Z)-octadecenoyl-CoA + L-carnitine <-> CoA + octadecenoylcarnitine(5) | endoplasmic reticulum | 2.3.1.7 | CRAT | -
MAR02823 | L-carnitine [cytosol] + octadecenoylcarnitine(7) [endoplasmic reticulum] <-> L-carnitine [endoplasmic reticulum] + octadecenoylcarnitine(7) [cytosol] | several | - | SLC22A5 | -
MAR02824 | CoA + octadecenoylcarnitine(7) <-> cis-vaccenoyl-CoA + L-carnitine | endoplasmic reticulum | 2.3.1.7 | CRAT | -
MAR02825 | L-carnitine [endoplasmic reticulum] + L-oleoylcarnitine [cytosol] -> L-carnitine [cytosol] + L-oleoylcarnitine [endoplasmic reticulum] | several | - | SLC22A5 | 14598172, 18406340, 6361812, 8132483, 1735445, 1988962, 2351134, 2355017, 7892212
MAR02831 | L-carnitine [cytosol] + octadecenoylcarnitine(11) [endoplasmic reticulum] <-> L-carnitine [endoplasmic reticulum] + octadecenoylcarnitine(11) [cytosol] | several | - | SLC22A5 | -
MAR02827 | CoA + L-oleoylcarnitine <-> L-carnitine + oleoyl-CoA | endoplasmic reticulum | 2.3.1.7 | CRAT | 1735445, 1988962, 2355017, 6361812, 7892212
MAR02829 | (9E)-octadecenoylcarnitine [cytosol] + L-carnitine [endoplasmic reticulum] -> (9E)-octadecenoylcarnitine [endoplasmic reticulum] + L-carnitine [cytosol] | several | - | SLC22A5 | -
MAR02830 | (9E)-octadecenoylcarnitine + CoA -> (9E)-octadecenoyl-CoA + L-carnitine | endoplasmic reticulum | 2.3.1.7 | CRAT | -
MAR02832 | (7Z)-octadecenoyl-CoA + L-carnitine <-> CoA + octadecenoylcarnitine(11) | endoplasmic reticulum | 2.3.1.7 | CRAT | -
MAR02833 | (6Z,9Z)-octadecadienoylcarnitine [cytosol] + L-carnitine [endoplasmic reticulum] -> (6Z,9Z)-octadecadienoylcarnitine [endoplasmic reticulum] + L-carnitine [cytosol] | several | - | SLC22A5 | -
MAR02834 | (6Z,9Z)-octadecadienoylcarnitine + CoA -> (6Z,9Z)-octadecadienoyl-CoA + L-carnitine | endoplasmic reticulum | 2.3.1.7 | CRAT | -
MAR02835 | L-carnitine [cytosol] + nonadecanoylcarnitine [endoplasmic reticulum] <-> L-carnitine [endoplasmic reticulum] + nonadecanoylcarnitine [cytosol] | several | - | SLC22A5 | -
MAR02836 | CoA + nonadecanoylcarnitine <-> L-carnitine + nonadecanoyl-CoA | endoplasmic reticulum | 2.3.1.7 | CRAT | -
MAR02837 | eicosanoylcarnitine [endoplasmic reticulum] + L-carnitine [cytosol] <-> eicosanoylcarnitine [cytosol] + L-carnitine [endoplasmic reticulum] | several | - | SLC22A5 | -
MAR02838 | CoA + eicosanoylcarnitine <-> eicosanoyl-CoA + L-carnitine | endoplasmic reticulum | 2.3.1.7 | CRAT | -
MAR02839 | eicosenoylcarnitine(9) [endoplasmic reticulum] + L-carnitine [cytosol] <-> eicosenoylcarnitine(9) [cytosol] + L-carnitine [endoplasmic reticulum] | several | - | SLC22A5 | -
MAR02840 | (11Z)-eicosenoyl-CoA + L-carnitine <-> CoA + eicosenoylcarnitine(9) | endoplasmic reticulum | 2.3.1.7 | CRAT | -
MAR02841 | eicosenoylcarnitine(11) [endoplasmic reticulum] + L-carnitine [cytosol] <-> eicosenoylcarnitine(11) [cytosol] + L-carnitine [endoplasmic reticulum] | several | - | SLC22A5 | -
MAR02842 | 9-eicosenoyl-CoA + L-carnitine <-> CoA + eicosenoylcarnitine(11) | endoplasmic reticulum | 2.3.1.7 | CRAT | -
MAR02843 | eicosenoylcarnitine(7) [endoplasmic reticulum] + L-carnitine [cytosol] <-> eicosenoylcarnitine(7) [cytosol] + L-carnitine [endoplasmic reticulum] | several | - | SLC22A5 | -
MAR02844 | (13Z)-eicosenoyl-CoA + L-carnitine <-> CoA + eicosenoylcarnitine(7) | endoplasmic reticulum | 2.3.1.7 | CRAT | -
MAR02845 | (8Z,11Z)-eicosadienoylcarnitine [cytosol] + L-carnitine [endoplasmic reticulum] <-> (8Z,11Z)-eicosadienoylcarnitine [endoplasmic reticulum] + L-carnitine [cytosol] | several | - | SLC22A5 | -
MAR02846 | (8Z,11Z)-eicosadienoyl-CoA + L-carnitine <-> (8Z,11Z)-eicosadienoylcarnitine + CoA | endoplasmic reticulum | 2.3.1.7 | CRAT | -
MAR02847 | (5Z,8Z,11Z)-eicosatrienoylcarnitine [cytosol] + L-carnitine [endoplasmic reticulum] <-> (5Z,8Z,11Z)-eicosatrienoylcarnitine [endoplasmic reticulum] + L-carnitine [cytosol] | several | - | SLC22A5 | -
MAR02848 | (5Z,8Z,11Z)-eicosatrienoyl-CoA + L-carnitine <-> (5Z,8Z,11Z)-eicosatrienoylcarnitine + CoA | endoplasmic reticulum | 2.3.1.7 | CRAT | -
MAR02849 | heneicosanoylcarnitine [endoplasmic reticulum] + L-carnitine [cytosol] <-> heneicosanoylcarnitine [cytosol] + L-carnitine [endoplasmic reticulum] | several | - | SLC22A5 | -
MAR02850 | CoA + heneicosanoylcarnitine <-> heneicosanoyl-CoA + L-carnitine | endoplasmic reticulum | 2.3.1.7 | CRAT | -
MAR02851 | docosanoylcarnitine [endoplasmic reticulum] + L-carnitine [cytosol] <-> docosanoylcarnitine [cytosol] + L-carnitine [endoplasmic reticulum] | several | - | SLC22A5 | -
MAR02852 | CoA + docosanoylcarnitine <-> docosanoyl-CoA + L-carnitine | endoplasmic reticulum | 2.3.1.7 | CRAT | -
MAR02853 | docosenoylcarnitine [endoplasmic reticulum] + L-carnitine [cytosol] <-> docosenoylcarnitine [cytosol] + L-carnitine [endoplasmic reticulum] | several | - | SLC22A5 | -
MAR02854 | (13Z)-docosenoyl-CoA + L-carnitine <-> CoA + docosenoylcarnitine | endoplasmic reticulum | 2.3.1.7 | CRAT | -
MAR02855 | docosenoylcarnitine(11) [endoplasmic reticulum] + L-carnitine [cytosol] <-> docosenoylcarnitine(11) [cytosol] + L-carnitine [endoplasmic reticulum] | several | - | SLC22A5 | -
MAR02856 | (11Z)-docosenoyl-CoA + L-carnitine <-> CoA + docosenoylcarnitine(11) | endoplasmic reticulum | 2.3.1.7 | CRAT | -
MAR02857 | L-carnitine [cytosol] + octadecatrienoylcarnitine [endoplasmic reticulum] <-> L-carnitine [endoplasmic reticulum] + octadecatrienoylcarnitine [cytosol] | several | - | SLC22A5 | -
MAR02859 | CoA + octadecatrienoylcarnitine <-> L-carnitine + linolenoyl-CoA | endoplasmic reticulum | 2.3.1.7 | CRAT | -
MAR02861 | (6Z,9Z,12Z,15Z)-octadecatetraenoylcarnitine [cytosol] + L-carnitine [endoplasmic reticulum] <-> (6Z,9Z,12Z,15Z)-octadecatetraenoylcarnitine [endoplasmic reticulum] + L-carnitine [cytosol] | several | - | SLC22A5 | -
MAR02862 | (6Z,9Z,12Z,15Z)-octadecatetraenoyl-CoA + L-carnitine <-> (6Z,9Z,12Z,15Z)-octadecatetraenoylcarnitine + CoA | endoplasmic reticulum | 2.3.1.7 | CRAT | -
MAR02863 | (8Z,11Z,14Z,17Z)-eicosatetraenoylcarnitine [cytosol] + L-carnitine [endoplasmic reticulum] <-> (8Z,11Z,14Z,17Z)-eicosatetraenoylcarnitine [endoplasmic reticulum] + L-carnitine [cytosol] | several | - | SLC22A5 | -
MAR02864 | (8Z,11Z,14Z,17Z)-eicosatetraenoyl-CoA + L-carnitine <-> (8Z,11Z,14Z,17Z)-eicosatetraenoylcarnitine + CoA | endoplasmic reticulum | 2.3.1.7 | CRAT | -
MAR02865 | (5Z,8Z,11Z,14Z,17Z)-eicosapentaenoylcarnitine [cytosol] + L-carnitine [endoplasmic reticulum] <-> (5Z,8Z,11Z,14Z,17Z)-eicosapentaenoylcarnitine [endoplasmic reticulum] + L-carnitine [cytosol] | several | - | SLC22A5 | -
MAR02866 | (5Z,8Z,11Z,14Z,17Z)-eicosapentaenoyl-CoA + L-carnitine <-> (5Z,8Z,11Z,14Z,17Z)-eicosapentaenoylcarnitine + CoA | endoplasmic reticulum | 2.3.1.7 | CRAT | -
MAR02867 | (7Z,10Z,13Z,16Z,19Z)-docosapentaenoylcarnitine [cytosol] + L-carnitine [endoplasmic reticulum] <-> (7Z,10Z,13Z,16Z,19Z)-docosapentaenoylcarnitine [endoplasmic reticulum] + L-carnitine [cytosol] | several | - | SLC22A5 | -
MAR02868 | (7Z,10Z,13Z,16Z,19Z)-docosapentaenoyl-CoA + L-carnitine <-> (7Z,10Z,13Z,16Z,19Z)-docosapentaenoylcarnitine + CoA | endoplasmic reticulum | 2.3.1.7 | CRAT | -
MAR02869 | docosahexaenoylcarnitine [endoplasmic reticulum] + L-carnitine [cytosol] <-> docosahexaenoylcarnitine [cytosol] + L-carnitine [endoplasmic reticulum] | several | - | SLC22A5 | -
MAR02870 | (4Z,7Z,10Z,13Z,16Z,19Z)-docosahexaenoyl-CoA + L-carnitine <-> CoA + docosahexaenoylcarnitine | endoplasmic reticulum | 2.3.1.7 | CRAT | -
MAR02871 | (11Z,14Z,17Z)-eicosatrienoylcarnitine [cytosol] + L-carnitine [endoplasmic reticulum] <-> (11Z,14Z,17Z)-eicosatrienoylcarnitine [endoplasmic reticulum] + L-carnitine [cytosol] | several | - | SLC22A5 | -
MAR02872 | (11Z,14Z,17Z)-eicosatrienoyl-CoA + L-carnitine <-> (11Z,14Z,17Z)-eicosatrienoylcarnitine + CoA | endoplasmic reticulum | 2.3.1.7 | CRAT | -
MAR02873 | 13,16,19-docosatrienoylcarnitine [cytosol] + L-carnitine [endoplasmic reticulum] <-> 13,16,19-docosatrienoylcarnitine [endoplasmic reticulum] + L-carnitine [cytosol] | several | - | SLC22A5 | -
MAR02874 | 13,16,19-docosatrienoyl-CoA + L-carnitine <-> 13,16,19-docosatrienoylcarnitine + CoA | endoplasmic reticulum | 2.3.1.7 | CRAT | -
MAR02875 | 10,13,16,19-docosatetraenoylcarnitine [cytosol] + L-carnitine [endoplasmic reticulum] <-> 10,13,16,19-docosatetraenoylcarnitine [endoplasmic reticulum] + L-carnitine [cytosol] | several | - | SLC22A5 | -
MAR02876 | 10,13,16,19-docosatetraenoyl-CoA + L-carnitine <-> 10,13,16,19-docosatetraenoylcarnitine + CoA | endoplasmic reticulum | 2.3.1.7 | CRAT | -
MAR02878 | 12,15,18,21-tetracosatetraenoylcarnitine [cytosol] + L-carnitine [endoplasmic reticulum] <-> 12,15,18,21-tetracosatetraenoylcarnitine [endoplasmic reticulum] + L-carnitine [cytosol] | several | - | SLC22A5 | -
MAR02879 | 12,15,18,21-tetracosatetraenoyl-CoA + L-carnitine <-> 12,15,18,21-tetracosatetraenoylcarnitine + CoA | endoplasmic reticulum | 2.3.1.7 | CRAT | -
MAR02880 | L-carnitine [cytosol] + linoleic-carnitine [endoplasmic reticulum] <-> L-carnitine [endoplasmic reticulum] + linoleic-carnitine [cytosol] | several | - | SLC22A5 | -
palmitoyl-CoA:L-carnitine O-palmitoyltransferase | CoA + linoleic-carnitine <-> L-carnitine + linoleoyl-CoA | endoplasmic reticulum | 2.3.1.7 | CRAT | -
MAR02884 | gamma-linolenoylcarnitine [endoplasmic reticulum] + L-carnitine [cytosol] <-> gamma-linolenoylcarnitine [cytosol] + L-carnitine [endoplasmic reticulum] | several | - | SLC22A5 | -
MAR02886 | CoA + gamma-linolenoylcarnitine <-> gamma-linolenoyl-CoA + L-carnitine | endoplasmic reticulum | 2.3.1.7 | CRAT | -
MAR02888 | eicosatrienoylcarnitine [endoplasmic reticulum] + L-carnitine [cytosol] <-> eicosatrienoylcarnitine [cytosol] + L-carnitine [endoplasmic reticulum] | several | - | SLC22A5 | -
MAR02890 | CoA + eicosatrienoylcarnitine <-> dihomo-gamma-linolenoyl-CoA + L-carnitine | endoplasmic reticulum | 2.3.1.7 | CRAT | -
MAR02892 | arachidonyl-carnitine [endoplasmic reticulum] + L-carnitine [cytosol] <-> arachidonyl-carnitine [cytosol] + L-carnitine [endoplasmic reticulum] | several | - | SLC22A5 | -
palmitoyl-CoA:L-carnitine O-palmitoyltransferase | arachidonyl-carnitine + CoA <-> arachidonyl-CoA + L-carnitine | endoplasmic reticulum | 2.3.1.7 | CRAT | -
MAR02896 | L-carnitine [cytosol] + ocosatetraenoylcarnitine [endoplasmic reticulum] <-> L-carnitine [endoplasmic reticulum] + ocosatetraenoylcarnitine [cytosol] | several | - | SLC22A5 | -
MAR02897 | (7Z,10Z,13Z,16Z)-docosatetraenoyl-CoA + L-carnitine <-> CoA + ocosatetraenoylcarnitine | endoplasmic reticulum | 2.3.1.7 | CRAT | -
MAR02898 | (4Z,7Z,10Z,13Z,16Z)-docosapentaenoylcarnitine [cytosol] + L-carnitine [endoplasmic reticulum] <-> (4Z,7Z,10Z,13Z,16Z)-docosapentaenoylcarnitine [endoplasmic reticulum] + L-carnitine [cytosol] | several | - | SLC22A5 | -
MAR02899 | (4Z,7Z,10Z,13Z,16Z)-docosapentaenoyl-CoA + L-carnitine <-> (4Z,7Z,10Z,13Z,16Z)-docosapentaenoylcarnitine + CoA | endoplasmic reticulum | 2.3.1.7 | CRAT | -
MAR02900 | eicosadienoylcarnitine [endoplasmic reticulum] + L-carnitine [cytosol] <-> eicosadienoylcarnitine [cytosol] + L-carnitine [endoplasmic reticulum] | several | - | SLC22A5 | -
MAR02901 | (11Z,14Z)-eicosadienoyl-CoA + L-carnitine <-> CoA + eicosadienoylcarnitine | endoplasmic reticulum | 2.3.1.7 | CRAT | -
MAR02902 | (13Z,16Z)-docosadienoylcarnitine [cytosol] + L-carnitine [endoplasmic reticulum] <-> (13Z,16Z)-docosadienoylcarnitine [endoplasmic reticulum] + L-carnitine [cytosol] | several | - | SLC22A5 | -
MAR02903 | (13Z,16Z)-docosadienoyl-CoA + L-carnitine <-> (13Z,16Z)-docosadienoylcarnitine + CoA + H+ | endoplasmic reticulum | 2.3.1.7 | CRAT | -
MAR02904 | 10,13,16-docosatrienoylcarnitine [cytosol] + L-carnitine [endoplasmic reticulum] <-> 10,13,16-docosatrienoylcarnitine [endoplasmic reticulum] + L-carnitine [cytosol] | several | - | SLC22A5 | -
MAR02905 | 10,13,16-docosatrienoyl-CoA + L-carnitine <-> 10,13,16-docosatrienoylcarnitine + CoA | endoplasmic reticulum | 2.3.1.7 | CRAT | -
MAR02906 | CoA + tricosanoylcarnitine <-> L-carnitine + tricosanoyl-CoA | cytosol | 2.3.1.21 | CPT1A or CPT1B | -
MAR02907 | L-carnitine [cytosol] + tricosanoylcarnitine [endoplasmic reticulum] <-> L-carnitine [endoplasmic reticulum] + tricosanoylcarnitine [cytosol] | several | - | SLC22A5 | -
MAR02908 | CoA + tricosanoylcarnitine <-> L-carnitine + tricosanoyl-CoA | endoplasmic reticulum | 2.3.1.7 | CRAT | -
MAR02910 | L-carnitine [cytosol] + tetracosanoylcarnitine [endoplasmic reticulum] <-> L-carnitine [endoplasmic reticulum] + tetracosanoylcarnitine [cytosol] | several | - | SLC22A5 | -
MAR02911 | CoA + tetracosanoylcarnitine <-> L-carnitine + tetracosanoyl-CoA | endoplasmic reticulum | 2.3.1.7 | CRAT | -
MAR02913 | (15Z)-tetracosenoylcarnitine [cytosol] + L-carnitine [endoplasmic reticulum] <-> (15Z)-tetracosenoylcarnitine [endoplasmic reticulum] + L-carnitine [cytosol] | several | - | SLC22A5 | -
MAR02914 | (15Z)-tetracosenoyl-CoA + L-carnitine <-> (15Z)-tetracosenoylcarnitine + CoA | endoplasmic reticulum | 2.3.1.7 | CRAT | -
MAR02909 | CoA + tetracosanoylcarnitine <-> L-carnitine + tetracosanoyl-CoA | cytosol | 2.3.1.21 | CPT1A or CPT1B | -
MAR02912 | (15Z)-tetracosenoyl-CoA + L-carnitine <-> (15Z)-tetracosenoylcarnitine + CoA | cytosol | 2.3.1.21 | CPT1A or CPT1B | -
MAR02915 | CoA + hexacosanoylcarnitine <-> hexacosanoyl-CoA + L-carnitine | cytosol | 2.3.1.21 | CPT1A or CPT1B | -
MAR02916 | hexacosanoylcarnitine [endoplasmic reticulum] + L-carnitine [cytosol] <-> hexacosanoylcarnitine [cytosol] + L-carnitine [endoplasmic reticulum] | several | - | SLC22A5 | -
MAR02917 | CoA + hexacosanoylcarnitine <-> hexacosanoyl-CoA + L-carnitine | endoplasmic reticulum | 2.3.1.7 | CRAT | -
MAR02919 | hexacosenoylcarnitine [endoplasmic reticulum] + L-carnitine [cytosol] <-> hexacosenoylcarnitine [cytosol] + L-carnitine [endoplasmic reticulum] | several | - | SLC22A5 | -
MAR02918 | CoA + hexacosenoylcarnitine <-> hexacosenoyl-CoA + L-carnitine | cytosol | 2.3.1.21 | CPT1A or CPT1B | -
MAR02921 | (9Z,12Z,15Z,18Z,21Z)-tetracosapentaenoyl-CoA + L-carnitine <-> (9Z,12Z,15Z,18Z,21Z)-tetracosapentaenoylcarnitine + CoA | cytosol | 2.3.1.21 | CPT1A or CPT1B | -
MAR02922 | (9Z,12Z,15Z,18Z,21Z)-tetracosapentaenoylcarnitine [cytosol] + L-carnitine [endoplasmic reticulum] <-> (9Z,12Z,15Z,18Z,21Z)-tetracosapentaenoylcarnitine [endoplasmic reticulum] + L-carnitine [cytosol] | several | - | SLC22A5 | -
MAR02923 | (9Z,12Z,15Z,18Z,21Z)-tetracosapentaenoyl-CoA + L-carnitine <-> (9Z,12Z,15Z,18Z,21Z)-tetracosapentaenoylcarnitine + CoA | endoplasmic reticulum | 2.3.1.7 | CRAT | -
MAR02924 | (9Z,12Z,15Z,18Z)-tetracosatetraenoyl-CoA + L-carnitine <-> (9Z,12Z,15Z,18Z)-tetracosatetraenoylcarnitine + CoA | cytosol | 2.3.1.21 | CPT1A or CPT1B | -
MAR02925 | (9Z,12Z,15Z,18Z)-tetracosatetraenoylcarnitine [cytosol] + L-carnitine [endoplasmic reticulum] <-> (9Z,12Z,15Z,18Z)-tetracosatetraenoylcarnitine [endoplasmic reticulum] + L-carnitine [cytosol] | several | - | SLC22A5 | -
MAR02926 | (9Z,12Z,15Z,18Z)-tetracosatetraenoyl-CoA + L-carnitine <-> (9Z,12Z,15Z,18Z)-tetracosatetraenoylcarnitine + CoA | endoplasmic reticulum | 2.3.1.7 | CRAT | -
MAR02927 | (6Z,9Z,12Z,15Z,18Z)-tetracosapentaenoyl-CoA + L-carnitine <-> (6Z,9Z,12Z,15Z,18Z)-tetracosapentaenoylcarnitine + CoA | cytosol | 2.3.1.21 | CPT1A or CPT1B | -
MAR02928 | (6Z,9Z,12Z,15Z,18Z)-tetracosapentaenoylcarnitine [cytosol] + L-carnitine [endoplasmic reticulum] <-> (6Z,9Z,12Z,15Z,18Z)-tetracosapentaenoylcarnitine [endoplasmic reticulum] + L-carnitine [cytosol] | several | - | SLC22A5 | -
MAR02929 | (6Z,9Z,12Z,15Z,18Z)-tetracosapentaenoyl-CoA + L-carnitine <-> (6Z,9Z,12Z,15Z,18Z)-tetracosapentaenoylcarnitine + CoA | endoplasmic reticulum | 2.3.1.7 | CRAT | -
MAR02930 | (6Z,9Z,12Z,15Z,18Z,21Z)-tetracosahexaenoyl-CoA + L-carnitine <-> (6Z,9Z,12Z,15Z,18Z,21Z)-tetracosahexaenoylcarnitine + CoA | cytosol | 2.3.1.21 | CPT1A or CPT1B | -
MAR02931 | (6Z,9Z,12Z,15Z,18Z,21Z)-tetracosahexaenoylcarnitine [cytosol] + L-carnitine [endoplasmic reticulum] <-> (6Z,9Z,12Z,15Z,18Z,21Z)-tetracosahexaenoylcarnitine [endoplasmic reticulum] + L-carnitine [cytosol] | several | - | SLC22A5 | -
MAR02932 | (6Z,9Z,12Z,15Z,18Z,21Z)-tetracosahexaenoyl-CoA + L-carnitine <-> (6Z,9Z,12Z,15Z,18Z,21Z)-tetracosahexaenoylcarnitine + CoA | endoplasmic reticulum | 2.3.1.7 | CRAT | -
MAR02920 | CoA + hexacosenoylcarnitine <-> hexacosenoyl-CoA + L-carnitine | endoplasmic reticulum | 2.3.1.7 | CRAT | -

Genes: SLC22A5, CRAT, SLC25A20, CPT1A, CPT1B

Subsystem: Carnitine shuttle (endoplasmic reticular)